One subsystem of Path2Models BMID000000140774, a genome-scale metabolic model of Enterobacter cloacae subsp. cloacae (strain ATCC 13047 / DSM 30054 / NBRC 13535 / NCDC 279-56): 4 reactions and 1 gene.
The model assigns no subsystems; reactions are grouped by the KEGG pathway of their KEGG reaction, so a group may be only a fragment of its pathway. Arrows are two-way because the pipeline did not curate directions.

1. Plasmanylcholine 2-acylhydrolase, EC 3.1.1.4
   1-alkyl-sn-glycero-3-phosphocholine + fatty acid anion ⇌ 2-acyl-1-alkyl-sn-glycero-3-phosphocholine + H2O  (intracellular)
   Genes: ECL_04974
   KEGG R07387

2. Acyl-CoA:1-alkyl-sn-glycero-3-phosphocholine O-acyltransferase, EC 2.3.1.23, 2.3.1.63
   1-alkyl-sn-glycero-3-phosphocholine + acyl-CoA ⇌ CoA + 2-acyl-1-alkyl-sn-glycero-3-phosphocholine  (intracellular)
   Genes: ECL_04974
   KEGG R03438

3. Plasmenylethanolamine 2-acylhydrolase, EC 3.1.1.4
   1-(alk-1-enyl)-sn-glycero-3-phosphoethanolamine + fatty acid anion ⇌ 1-(alk-1-enyl)-2-acyl-sn-glycero-3-phosphoethanolamine + H2O  (intracellular)
   Genes: ECL_04974
   KEGG R07379

4. Acyl-CoA:1-alkenylglycerophosphoethanolamine O-acyltransferase, EC 2.3.1.121
   CoA + 1-(alk-1-enyl)-2-acyl-sn-glycero-3-phosphoethanolamine ⇌ acyl-CoA + 1-(alk-1-enyl)-sn-glycero-3-phosphoethanolamine  (intracellular)
   Genes: ECL_04974
   KEGG R04413

Subsystem: Ether lipid metabolism